# Chloroalkane and chloroalkene degradation - Clostridium botulinum B Eklund 17B (NRP)
KEGG pathway cbk00625
Organism: Clostridium botulinum B Eklund 17B (NRP) (Prokaryotes > Bacteria > Clostridia > Clostridium)
Projected from a reference pathway through KEGG orthologs, so not all of it need apply to this organism.
Class: Metabolism > Xenobiotics biodegradation and metabolism

## Reactions
Chloroacetaldehyde => Chloroacetic acid. Chloroacetaldehyde + NAD+ + H2O <=> Chloroacetic acid + NADH + H+ (R05286, EC 1.2.1.3). Catalysed by aldehyde dehydrogenase (NAD+): CLL_A1665.
trans-3-Chloroallyl aldehyde => trans-3-Chloroacrylic acid. trans-3-Chloroallyl aldehyde + H2O <=> trans-3-Chloroacrylic acid + 2 H+ (R05237, EC 1.2.1.3). Catalysed by aldehyde dehydrogenase (NAD+): CLL_A1665.
cis-3-Chloroallyl aldehyde => cis-3-Chloroacrylic acid. cis-3-Chloroallyl aldehyde + H2O <=> cis-3-Chloroacrylic acid + 2 H+ (R05238, EC 1.2.1.3). Catalysed by aldehyde dehydrogenase (NAD+): CLL_A1665.
